ModelinRefCondition_5mta (SystemsBioinformatics/cbmpy): Oxidative Phosphorylation
Organism: an organism or community that the file does not name
16 reactions.
The model file names no subsystems; reactions are grouped by the subsystem or pathway that their identifiers have in BiGG, VMH, KEGG or MetaCyc, so a group may be only a fragment of its pathway.

- 3 ADP [cytosol] + 3 Phosphate [cytosol] + 14 H+ [periplasm] => 3 ATP [cytosol] + 11 H+ [cytosol] + 3 H2O [cytosol]. ATP synthase (four protons for one ATP) (periplasm) (EC 3.6.3.14), no gene assigned.
- 4 H+ [cytosol] + NADPH [cytosol] + Plastoquinone [thylakoid lumen] => NADP+ [cytosol] + 3 H+ [thylakoid lumen] + Plastoquinol [thylakoid lumen]. NAD(P)H dehydrogenase (plastoquinone-8 & 3 protons) (tilacoide), no gene assigned.
- NAD+ + NADPH => NADH + NADP+ in the cytosol. NAD transhydrogenase (EC 1.6.1.1, 1.6.1.2, 1.6.1.3), no gene assigned.
- H+ + NADPH + Oxidized thioredoxin => NADP+ + Reduced thioredoxin in the cytosol. thioredoxin reductase (NADPH) (EC 1.6.4.5, 1.8.1.9), no gene assigned.
- 4 H+ [cytosol] + NADH [cytosol] + Plastoquinone [thylakoid lumen] => NAD+ [cytosol] + 3 H+ [thylakoid lumen] + Plastoquinol [thylakoid lumen]. NAD(P)H dehydrogenase (plastoquinone-8 & 3 protons) (tilacoide), no gene assigned.
- Ubiquinone-8 [cytosol] + FADH2 [extracellular space] <=> Ubiquinol-8 [cytosol] + FAD [cytosol]. Succinate dehyrdogenase, no gene assigned.
- 3 ADP [cytosol] + 3 Phosphate [cytosol] + 14 H+ [thylakoid lumen] => 3 ATP [cytosol] + 11 H+ [cytosol] + 3 H2O [cytosol]. ATP synthetase(u), no gene assigned.
- H+ [cytosol] + NADH [cytosol] + Plastoquinone [thylakoid lumen] => NAD+ [cytosol] + Plastoquinol [thylakoid lumen]. NADH dehydrogenase 2 (plastoquinone-8) (tilacoide), no gene assigned.
- H+ + NADH + Ubiquinone-8 => NAD+ + Ubiquinol-8 in the cytosol. NADH dehydrogenase (ubiquinone-8 ), no gene assigned.
- 4 H+ [cytosol] + NADPH [cytosol] + Plastoquinone [periplasm] => NADP+ [cytosol] + 3 H+ [periplasm] + Plastoquinol [periplasm]. NAD(P)H dehydrogenase (plastoquinone-8 & 3 protons) (periplasm), no gene assigned.
- 2 H+ [cytosol] + Plastoquinol [periplasm] + 2 Ferricytochrome c6 [periplasm] => 4 H+ [periplasm] + Plastoquinone [periplasm] + 2 Ferrocytochrome c6 [periplasm]. cytochrome b6/f complex periplasm, no gene assigned.
- 4 H+ [cytosol] + 2 Ferrocytochrome c6 [periplasm] + 0.5 O2 [periplasm] => 2 H+ [periplasm] + 2 Ferricytochrome c6 [periplasm] + H2O [periplasm]. cytochrome c oxidase, synechocystis (2 protons), no gene assigned.
- 4 H+ [cytosol] + NADH [cytosol] + Plastoquinone [periplasm] => NAD+ [cytosol] + 3 H+ [periplasm] + Plastoquinol [periplasm]. NAD(P)H dehydrogenase (plastoquinone-8 & 3 protons) (periplasm), no gene assigned.
- Plastoquinol + 0.5 O2 => Plastoquinone + H2O in the periplasm. cytochrome oxidase bd (plastocianine-8_ 2 protons) (periplasm), no gene assigned.
- 2 H+ [cytosol] + 2 Plastocyanin(Cu2+) [periplasm] + Plastoquinol [periplasm] => 4 H+ [periplasm] + 2 Plastocyanin(Cu+) [periplasm] + Plastoquinone [periplasm]. cytochrome b6/f complex periplasm, no gene assigned.
- 4 H+ [cytosol] + 2 Plastocyanin(Cu+) [periplasm] + 0.5 O2 [periplasm] => 2 H+ [periplasm] + 2 Plastocyanin(Cu2+) [periplasm] + H2O [periplasm]. cytochrome c oxidase, synechocystis (2 protons periplasm), no gene assigned.